One carbon pool by folate in Salinispira pacifica
Subsystem of KBase model GCF_000507245.1, a genome-scale metabolic model of Salinispira pacifica. It holds 7 reactions and 4 genes.
The model file names no subsystems; reactions are grouped by the subsystem or pathway that their identifiers have in BiGG, VMH, KEGG or MetaCyc, so a group may be only a fragment of its pathway.

- NADP + 5-Methyltetrahydrofolate ⇌ NADPH + H+ + 5-10-Methylenetetrahydrofolate in the cytosol. 5-methyltetrahydrofolate:NADP+ oxidoreductase (EC 1.5.1.20), encoded by L21SP2_RS15015.
- NADP + 5-10-Methylenetetrahydrofolate ⇌ NADPH + 5-10-Methenyltetrahydrofolate in the cytosol. 5,10-methylenetetrahydrofolate:NADP+ oxidoreductase (EC 1.5.1.5), encoded by L21SP2_RS08760.
- H2O + 5-10-Methenyltetrahydrofolate ⇌ H+ + 10-Formyltetrahydrofolate in the cytosol. 5,10-Methenyltetrahydrofolate 5-hydrolase(decyclizing) (EC 3.5.4.9), encoded by L21SP2_RS13100 or L21SP2_RS08760.
- ATP + Formate + Tetrahydrofolate ⇌ ADP + Phosphate + 10-Formyltetrahydrofolate in the cytosol. Formate:tetrahydrofolate ligase (ADP-forming) (EC 6.3.4.3), encoded by L21SP2_RS13100.
- NAD + 5-Methyltetrahydrofolate ⇌ NADH + H+ + 5-10-Methylenetetrahydrofolate in the cytosol. 5-methyltetrahydrofolate:NAD+ oxidoreductase (EC 1.5.1.20), encoded by L21SP2_RS15015.
- ATP + 5-Formyltetrahydrofolate → ADP + Phosphate + 5-10-Methenyltetrahydrofolate in the cytosol. 5-Formyltetrahydrofolate cyclo-ligase (ADP-forming) (EC 6.3.3.2), encoded by L21SP2_RS16665.
- NADPH + H+ + Dihydrofolate → NADP + Tetrahydrofolate in the cytosol. 5,6,7,8-Tetrahydrofolate:NADP+ oxidoreductase (EC 1.5.1.3), no gene assigned.